SRR22360818_bin.16 (ParkinsonLab/Chicken_microbiome): guanosine ribonucleotides de novo biosynthesis
Organism: an organism or community that the file does not name
3 reactions and 1 gene.

- ATP + NH3 + XMP => PPi + 3 H+ + AMP + GMP in the cytosol. Xanthosine-5'-phosphate:ammonia ligase (AMP-forming) (EC 6.3.5.2, 6.3.4.1), encoded by k141_35623_10954_9560. KEGG R01230; MetaNetX MNXR100383.
- H2O + ATP + L-Glutamine + XMP => PPi + 3 H+ + AMP + L-Glutamate + GMP in the cytosol. Xanthosine-5'-phosphate:L-glutamine amido-ligase (AMP-forming) (EC 6.3.5.2, 6.3.4.1), encoded by k141_35623_10954_9560. KEGG R01231; MetaNetX MNXR100384.
- H2O + ATP + L-Glutamine + 6-Thioxanthine 5'-monophosphate => PPi + 3 H+ + AMP + L-Glutamate + 6-Thioguanosine monophosphate in the cytosol. 6-thioxanthine 5'-monophosphate:L-glutamine amido-ligase (AMP-forming) (EC 6.3.5.2, 6.3.4.1), encoded by k141_35623_10954_9560. KEGG R08244; MetaNetX MNXR95107.